Biosynthesis of unsaturated fatty acids in Ligilactobacillus agilis
Subsystem of Lactobacillus agilis strain UMNLA4 (Tjmoutinho/Lactobacillus), a genome-scale metabolic model of Ligilactobacillus agilis. It holds 10 reactions and 1 gene.
The model file names no subsystems; reactions are grouped by the subsystem or pathway that their identifiers have in BiGG, VMH, KEGG or MetaCyc, so a group may be only a fragment of its pathway.

- H2O + alpha-Linolenoyl-CoA <=> CoA + 2 H+ + Linolenate in the cytosol. rxn11713 (EC 3.1.2.2), encoded by 1601_._13_._peg_._1873.
- H2O + (5Z,8Z,11Z,14Z,17Z)-Icosapentaenoyl-CoA <=> CoA + 2 H+ + Eicosapentaenoic acid in the cytosol. rxn11714 (EC 3.1.2.2), encoded by 1601_._13_._peg_._1873.
- H2O + Linoleoyl-CoA <=> CoA + 2 H+ + Linoleate in the cytosol. Linoleoyl-CoA hydrolase (EC 3.1.2.-, 3.1.2.2), encoded by 1601_._13_._peg_._1873.
- H2O + Oleoyl-CoA <=> CoA + 2 H+ + Oleate in the cytosol. Oleoyl-CoA hydrolase (EC 3.1.2.-, 3.1.2.2), encoded by 1601_._13_._peg_._1873.
- H2O + Arachidonyl-CoA <=> CoA + 2 H+ + Arachidonate in the cytosol. rxn11718 (EC 3.1.2.2), encoded by 1601_._13_._peg_._1873.
- H2O + Icosanoyl-CoA <=> CoA + 2 H+ + Arachidic acid in the cytosol. Icosanoyl-CoA hydrolase (EC 3.1.2.2), encoded by 1601_._13_._peg_._1873.
- H2O + (4Z,7Z,10Z,13Z,16Z,19Z)-Docosahexaenoyl-CoA <=> CoA + 2 H+ + Docosahexaenoic acid in the cytosol. rxn11715 (EC 3.1.2.2), encoded by 1601_._13_._peg_._1873.
- H2O + strcoa <=> CoA + H+ + ocdca in the cytosol. Stearoyl-CoA hydrolase (EC 3.1.2.2), encoded by 1601_._13_._peg_._1873.
- H2O + 8,11,14-Icosatrienoyl-CoA <=> CoA + 2 H+ + 8,11,14-Icosatrienoate in the cytosol. rxn11717 (EC 3.1.2.2), encoded by 1601_._13_._peg_._1873.
- H2O + gamma-Linolenoyl-CoA <=> CoA + 2 H+ + Gamolenic acid in the cytosol. rxn11716 (EC 3.1.2.2), encoded by 1601_._13_._peg_._1873.